# Valine, leucine and isoleucine biosynthesis - Blattabacterium sp. (Cryptocercus kyebangensis)
KEGG pathway blck00290
Organism: Blattabacterium sp. (Cryptocercus kyebangensis) (Prokaryotes > Bacteria > Bacteroidota > Blattabacterium)
Derived from the reference map by orthology, which does not show that the pathway is active here.
Class: Metabolism > Amino acid metabolism

## Reactions
- 3-Methyl-2-oxobutanoic acid => L-Valine. L-Valine + 2-Oxoglutarate <=> 3-Methyl-2-oxobutanoic acid + L-Glutamate (R01214, EC 2.6.1.42). Catalysed by branched-chain amino acid aminotransferase: DM815_02255.
- (S)-3-Methyl-2-oxopentanoic acid => L-Isoleucine. L-Isoleucine + 2-Oxoglutarate <=> (S)-3-Methyl-2-oxopentanoic acid + L-Glutamate (R02199, EC 2.6.1.42). Catalysed by branched-chain amino acid aminotransferase: DM815_02255.
- L-Leucine <=> 4-Methyl-2-oxopentanoate. L-Leucine + 2-Oxoglutarate <=> 4-Methyl-2-oxopentanoate + L-Glutamate (R01090, EC 2.6.1.42). Catalysed by branched-chain amino acid aminotransferase: DM815_02255.
